Pathway: Toluene degradation - Acidovorax sp. DW039
KEGG pathway aciq00623
Organism: Acidovorax sp. DW039 (Prokaryotes > Bacteria > Betaproteobacteria > Acidovorax)
Genes are placed on KEGG's reference pathway by orthology. The organism may not use every step.
Class: Metabolism > Xenobiotics biodegradation and metabolism

Reactions
* Benzaldehyde => Benzoate. Benzaldehyde + NAD+ + H2O <=> Benzoate + NADH + H+ (R01419, EC 1.2.1.28). Catalysed by benzaldehyde dehydrogenase (NAD): ACDW_18140, ACDW_27490.
* 3-Hydroxybenzaldehyde => 3-Hydroxybenzoate. 3-Hydroxybenzaldehyde + NAD+ + H2O <=> 3-Hydroxybenzoate + NADH + H+ (R07667, EC 1.2.1.28). Catalysed by benzaldehyde dehydrogenase (NAD): ACDW_18140, ACDW_27490.
* 4-Hydroxybenzaldehyde => 4-Hydroxybenzoate. 4-Hydroxybenzaldehyde + NAD+ + H2O <=> 4-Hydroxybenzoate + NADH + H+ (R01293, EC 1.2.1.28). Catalysed by benzaldehyde dehydrogenase (NAD): ACDW_18140, ACDW_27490.
* 4-Methylcatechol => 3-Methyl-cis,cis-hexadienedioate. 4-Methylcatechol + Oxygen <=> 3-Methyl-cis,cis-hexadienedioate (R05299, EC 1.13.11.1). Catalysed by catechol 1,2-dioxygenase: catA (ACDW_43920).
* 3-Methyl-cis,cis-hexadienedioate => 4-Methylmuconolactone. 4-Methylmuconolactone <=> 3-Methyl-cis,cis-hexadienedioate (R05300, EC 5.5.1.1). Catalysed by muconate cycloisomerase: ACDW_43910.
* 3-Methyl-cis,cis-hexadienedioate <=> 3-Methylmuconolactone (R09229, EC 5.5.1.1). Catalysed by muconate cycloisomerase: ACDW_43910.
* 3-Chloro-2-methyldienelactone => 3-Chloro-2-methylmaleylacetate. 3-Chloro-2-methyldienelactone + H2O <=> 3-Chloro-2-methylmaleylacetate (R09220, EC 3.1.1.45). Catalysed by carboxymethylenebutenolidase: ACDW_04560, ACDW_12700, ACDW_44930.
* 2-Chloro-5-methyl-cis-dienelactone => 2-Chloro-5-methylmaleylacetate. 2-Chloro-5-methyl-cis-dienelactone + H2O <=> 2-Chloro-5-methylmaleylacetate (R09222, EC 3.1.1.45). Catalysed by carboxymethylenebutenolidase: ACDW_04560, ACDW_12700, ACDW_44930.
